ecore (jotech/gapseq): ethanol degradation I
Organism: an organism or community that the file does not name
20 reactions and 4 genes.
The model file names no subsystems; reactions are grouped by the subsystem or pathway that their identifiers have in BiGG, VMH, KEGG or MetaCyc, so a group may be only a fragment of its pathway.

reaction | equation | compartment | EC | gene rule | PMID
rxn00543_c0: Ethanol:NAD+ oxidoreductase | NAD + Ethanol ⇌ H+ + NADH + Acetaldehyde | cytosol | 1.1.1.1 | sp_P0A9Q7_ADHE_ECOLI or sp_P25437_FRMA_ECOLI or sp_P39451_ADHP_ECOLI | -
rxn00171_c0: acetaldehyde:NAD+ oxidoreductase (CoA-acetylating) | NAD + CoA + Acetaldehyde ⇌ H+ + NADH + Acetyl-CoA | cytosol | 1.2.1.10 | sp_P0A9Q7_ADHE_ECOLI or sp_P77580_ACDH_ECOLI | -
rxn00763_c0: Glycerol:NAD+ oxidoreductase | NAD + Glycerol ⇌ H+ + NADH + D-Glyceraldehyde | cytosol | 1.1.1.1 | sp_P0A9Q7_ADHE_ECOLI or sp_P25437_FRMA_ECOLI or sp_P39451_ADHP_ECOLI | -
rxn00869_c0: butanal:NAD+ oxidoreductase (CoA-acylating) | NAD + CoA + Butanal ⇌ H+ + NADH + Butyryl-CoA | cytosol | 1.2.1.10 | sp_P0A9Q7_ADHE_ECOLI or sp_P77580_ACDH_ECOLI | -
rxn01530_c0: Retinol:NAD+ oxidoreductase | NAD + Retinol ⇌ H+ + NADH + Retinal | cytosol | 1.1.1.1 | sp_P0A9Q7_ADHE_ECOLI or sp_P25437_FRMA_ECOLI or sp_P39451_ADHP_ECOLI | -
rxn01608_c0: (R)-Mevalonate:NAD+ oxidoreductase | NADH + Mevaldate → NAD + Mevalonic acid | cytosol | 1.1.1.1 | sp_P0A9Q7_ADHE_ECOLI or sp_P25437_FRMA_ECOLI or sp_P39451_ADHP_ECOLI | -
rxn01710_c0: Propane-1,3-diol:NAD+ 1-oxidoreductase | H+ + NADH + Propanal ⇌ NAD + Optal | cytosol | 1.1.1.1 | sp_P0A9Q7_ADHE_ECOLI or sp_P25437_FRMA_ECOLI or sp_P39451_ADHP_ECOLI | -
rxn01902_c0: Phenylethylalcohol:NAD+ oxidoreductase | NAD + 2-phenylethanol ⇌ H+ + NADH + alpha-Tolualdehyde | cytosol | 1.1.1.1 | sp_P0A9Q7_ADHE_ECOLI or sp_P25437_FRMA_ECOLI or sp_P39451_ADHP_ECOLI | -
rxn02996_c0: 4-Hydroxyphenylethanol:NAD+ oxidoreductase | NAD + Tyrosol ⇌ H+ + NADH + 4-Hydroxyphenylacetaldehyde | cytosol | 1.1.1.1 | sp_P0A9Q7_ADHE_ECOLI or sp_P25437_FRMA_ECOLI or sp_P39451_ADHP_ECOLI | -
rxn03282_c0: rxn03282 | NAD + 5beta-Cholestane-3alpha,7alpha,26-triol ⇌ H+ + NADH + 3alpha,7alpha-Dihydroxy-5beta-cholestan-26-al | cytosol | 1.1.1.1 | sp_P0A9Q7_ADHE_ECOLI or sp_P25437_FRMA_ECOLI or sp_P39451_ADHP_ECOLI | -
rxn03333_c0: 3,4-Dihydroxyphenylethyleneglycol:NAD+ oxidoreductase | NAD + 3,4-Dihydroxyphenylethyleneglycol ⇌ H+ + NADH + 3,4-Dihydroxymandelaldehyde | cytosol | 1.1.1.1 | sp_P0A9Q7_ADHE_ECOLI or sp_P25437_FRMA_ECOLI or sp_P39451_ADHP_ECOLI | -
rxn03955_c0: 3-Methylbutanol:NAD(P) oxidoreductase | NAD + Isoamyl alcohol ⇌ H+ + NADH + 3-Methylbutanal | cytosol | 1.1.1.1 | sp_P0A9Q7_ADHE_ECOLI or sp_P25437_FRMA_ECOLI or sp_P39451_ADHP_ECOLI | -
rxn04726_c0: 1-hydroxymethylnaphthalene:NAD+ oxidoreductase | NAD + 1-Naphthalenemethanol ⇌ H+ + NADH + 1-Naphthaldehyde | cytosol | 1.1.1.1 | sp_P0A9Q7_ADHE_ECOLI or sp_P25437_FRMA_ECOLI or sp_P39451_ADHP_ECOLI | -
rxn04736_c0: (2-naphthyl)methanol:NAD+ oxidoreductase | NAD + (2-Naphthyl)methanol ⇌ H+ + NADH + 2-Naphthaldehyde | cytosol | 1.1.1.1 | sp_P0A9Q7_ADHE_ECOLI or sp_P25437_FRMA_ECOLI or sp_P39451_ADHP_ECOLI | -
rxn04908_c0: Trichloroethanol:NAD+ oxidoreductase | H+ + NADH + Chloral hydrate → H2O + NAD + Trichloroethanol | cytosol | 1.1.1.1 | sp_P0A9Q7_ADHE_ECOLI or sp_P25437_FRMA_ECOLI or sp_P39451_ADHP_ECOLI | -
rxn11809_c0: alcophosphamide:NAD+ oxidoreductase | H+ + NADH + Aldophosphamide ⇌ NAD + Alcophosphamide | cytosol | 1.1.1.1 | sp_P0A9Q7_ADHE_ECOLI or sp_P25437_FRMA_ECOLI or sp_P39451_ADHP_ECOLI | -
rxn11834_c0: 2-phenyl-1,3-propanediol monocarbamate:NAD+ oxidoreductase | NAD + 2-Phenyl-1,3-propanediol monocarbamate ⇌ H+ + NADH + 3-Carbamoyl-2-phenylpropionaldehyde | cytosol | 1.1.1.1 | sp_P0A9Q7_ADHE_ECOLI or sp_P25437_FRMA_ECOLI or sp_P39451_ADHP_ECOLI | -
rxn11838_c0: 4-hydroxy-5-phenyltetrahydro-1,3-oxazin-2-one:NAD+ oxidoreductase | NAD + 4-Hydroxy-5-phenyltetrahydro-1,3-oxazin-2-one ⇌ H+ + NADH + 5-Phenyl-1,3-oxazinane-2,4-dione | cytosol | 1.1.1.1 | sp_P0A9Q7_ADHE_ECOLI or sp_P25437_FRMA_ECOLI or sp_P39451_ADHP_ECOLI | -
rxn14054_c0: trans-3-Chloro-2-propene-1-ol:NAD+ oxidoreductase | NAD + trans-3-Chloro-2-propene-1-ol ⇌ H+ + NADH + 3-Chloroallyl aldehyde | cytosol | 1.1.1.1 | sp_P0A9Q7_ADHE_ECOLI or sp_P25437_FRMA_ECOLI or sp_P39451_ADHP_ECOLI | -
rxn14089_c0: cis-3-Chloro-2-propene-1-ol:NAD+ oxidoreductase | NAD + cis-3-Chloro-2-propene-1-ol ⇌ H+ + NADH + cis-3-Chloroallyl aldehyde | cytosol | 1.1.1.1 | sp_P0A9Q7_ADHE_ECOLI or sp_P25437_FRMA_ECOLI or sp_P39451_ADHP_ECOLI | -